A KEGG organism pathway
Organism: Arsenophonus apicola ArsBeeUS (Prokaryotes > Bacteria > Enterobacteria > Arsenophonus)
Derived from the reference map by orthology, which does not show that the pathway is active here.
Only part of this genome's gene assignments is listed here.

## Reaction sequence 1
Step 1: ADP => dADP. dADP + Thioredoxin disulfide + H2O <=> Thioredoxin + ADP (R02017, EC 1.17.4.1). Catalysed by ribonucleoside-diphosphate reductase alpha chain: nrdA (LDL57_05475), nrdE (LDL57_10925); ribonucleoside-diphosphate reductase beta chain: nrdB (LDL57_05470), nrdF (LDL57_10930).
Step 2: dADP <=> dATP. ATP + dADP <=> ADP + dATP (R01137, EC 2.7.4.6). Catalysed by nucleoside-diphosphate kinase: ndk (LDL57_04485).
Step 3: New starting compound: GDP => dGDP. dGDP + Thioredoxin disulfide + H2O <=> GDP + Thioredoxin (R02019, EC 1.17.4.1). Catalysed by ribonucleoside-diphosphate reductase alpha chain: nrdA, nrdE; ribonucleoside-diphosphate reductase beta chain: nrdB, nrdF.
Step 4: dGDP <=> dGTP. ATP + dGDP <=> ADP + dGTP (R01857, EC 2.7.4.6). Catalysed by nucleoside-diphosphate kinase: ndk.
Step 5: New starting compound: CDP => dCDP. dCDP + Thioredoxin disulfide + H2O <=> Thioredoxin + CDP (R02024, EC 1.17.4.1). Catalysed by ribonucleoside-diphosphate reductase alpha chain: nrdA, nrdE; ribonucleoside-diphosphate reductase beta chain: nrdB, nrdF.
Step 6: dCDP <=> dCTP. ATP + dCDP <=> ADP + dCTP (R02326, EC 2.7.4.6). Catalysed by nucleoside-diphosphate kinase: ndk.
Step 7: New starting compound: UDP <=> dUDP. dUDP + Thioredoxin disulfide + H2O <=> Thioredoxin + UDP (R02018, EC 1.17.4.1). Catalysed by ribonucleoside-diphosphate reductase alpha chain: nrdA, nrdE; ribonucleoside-diphosphate reductase beta chain: nrdB, nrdF.
Step 8: dUDP <=> dUTP. ATP + dUDP <=> ADP + dUTP (R02331, EC 2.7.4.6). Catalysed by nucleoside-diphosphate kinase: ndk.

## Reaction sequence 2
Step 1: UDP <=> dUDP. Reaction R02018 (nrdA, nrdE, nrdB, nrdF), as in step 7 of reaction sequence 1.
Step 2: dUDP <=> dUTP. Reaction R02331 (ndk), as in step 8 of reaction sequence 1.
Step 3: dUTP => dUMP. dUTP + H2O <=> dUMP + Diphosphate (R02100, EC 3.6.1.23). Catalysed by dUTP diphosphatase: dut (LDL57_00590).
Step 4: dUMP => dTMP. dUMP + 5,10-Methylenetetrahydrofolate <=> Dihydrofolate + dTMP (R02101, EC 2.1.1.45). Catalysed by thymidylate synthase: LDL57_03830.
Step 5: dTMP => dTDP. ATP + dTMP <=> ADP + dTDP (R02094, EC 2.7.4.9). Catalysed by dTMP kinase: tmk (LDL57_05975).
Step 6: dTDP <=> dTTP. ATP + dTDP <=> ADP + dTTP (R02093, EC 2.7.4.6). Catalysed by nucleoside-diphosphate kinase: ndk.

## Reaction sequence 3
Step 1: IMP => Xanthosine 5'-phosphate. IMP + NAD+ + H2O <=> Xanthosine 5'-phosphate + NADH + H+ (R01130, EC 1.1.1.205). Catalysed by IMP dehydrogenase: guaB (LDL57_07255).
Step 2: Xanthosine 5'-phosphate => GMP. ATP + Xanthosine 5'-phosphate + Ammonia <=> AMP + Diphosphate + GMP (R01230, EC 6.3.5.2). Catalysed by GMP synthase (glutamine-hydrolysing): guaA (LDL57_07260). Alternatively: ATP + Xanthosine 5'-phosphate + L-Glutamine + H2O <=> AMP + Diphosphate + GMP + L-Glutamate (R01231, EC 6.3.5.2). Catalysed by GMP synthase (glutamine-hydrolysing): guaA.
Step 3: GMP <=> GDP. ATP + GMP <=> ADP + GDP (R00332, EC 2.7.4.8). Catalysed by guanylate kinase: gmk (LDL57_15125).
Step 4: GDP <=> GTP. ATP + GDP <=> ADP + GTP (R00330, EC 2.7.4.6). Catalysed by nucleoside-diphosphate kinase: ndk.

## Reaction sequence 4
Step 1: UMP <=> UDP. ATP + UMP <=> ADP + UDP (R00158, EC 2.7.4.22). Catalysed by uridylate kinase: pyrH (LDL57_03655).
Step 2: UDP <=> UTP. ATP + UDP <=> ADP + UTP (R00156, EC 2.7.4.6). Catalysed by nucleoside-diphosphate kinase: ndk.
Step 3: UTP => CTP. ATP + UTP + Ammonia <=> ADP + Orthophosphate + CTP (R00571, EC 6.3.4.2). Catalysed by CTP synthase: pyrG (LDL57_03130). Alternatively: ATP + UTP + L-Glutamine + H2O <=> ADP + Orthophosphate + CTP + L-Glutamate (R00573, EC 6.3.4.2). Catalysed by CTP synthase: pyrG.
Step 4: CTP <=> CDP. ATP + CDP <=> ADP + CTP (R00570, EC 2.7.4.6). Catalysed by nucleoside-diphosphate kinase: ndk.

## Reaction sequence 5 (genes listed for only part of it)
Step 1: AMP => IMP. Reaction R00181.
Step 2: IMP => Inosine. IMP + H2O <=> Inosine + Orthophosphate (R01126, EC 3.1.3.5). Catalysed by 5'/3'-nucleotidase: surE (LDL57_03455).
Step 3: From the substrate of step 1: AMP => Adenosine. AMP + H2O <=> Adenosine + Orthophosphate (R00183, EC 3.1.3.5). Catalysed by 5'/3'-nucleotidase: surE.
Step 4: Adenosine => Inosine. Adenosine + H2O <=> Inosine + Ammonia (R01560, EC 3.5.4.4). Catalysed by purine-nucleoside/S-methyl-5'-thioadenosine phosphorylase / adenosine deaminase: pgeF (LDL57_11025).
Step 5: Inosine <=> Hypoxanthine. Inosine + Orthophosphate <=> Hypoxanthine + alpha-D-Ribose 1-phosphate (R01863, EC 2.4.2.1). Catalysed by purine-nucleoside phosphorylase: deoD (LDL57_13065); purine-nucleoside/S-methyl-5'-thioadenosine phosphorylase / adenosine deaminase: pgeF.
Step 6: Hypoxanthine => Xanthine. Hypoxanthine + NAD+ + H2O <=> Xanthine + NADH + H+ (R01768, EC 1.17.1.4). Catalysed by xanthine dehydrogenase molybdenum-binding subunit: xdhA (LDL57_01815); xanthine dehydrogenase FAD-binding subunit: xdhB (LDL57_01810); xanthine dehydrogenase iron-sulfur-binding subunit: xdhC (LDL57_01805).
Step 7: Xanthine => Urate. Xanthine + NAD+ + H2O <=> Urate + NADH + H+ (R02103, EC 1.17.1.4). Catalysed by xanthine dehydrogenase molybdenum-binding subunit: xdhA; xanthine dehydrogenase FAD-binding subunit: xdhB; xanthine dehydrogenase iron-sulfur-binding subunit: xdhC.

## Reaction sequence 6
Step 1: IMP => N6-(1,2-Dicarboxyethyl)-AMP. GTP + IMP + L-Aspartate <=> GDP + Orthophosphate + N6-(1,2-Dicarboxyethyl)-AMP (R01135, EC 6.3.4.4). Catalysed by adenylosuccinate synthase: LDL57_01180.
Step 2: N6-(1,2-Dicarboxyethyl)-AMP => AMP. N6-(1,2-Dicarboxyethyl)-AMP <=> Fumarate + AMP (R01083, EC 4.3.2.2). Catalysed by adenylosuccinate lyase: purB (LDL57_06125).
Step 3: AMP <=> ADP. ATP + AMP <=> 2 ADP (R00127, EC 2.7.4.3). Catalysed by adenylate kinase: adk (LDL57_12560).
Step 4: ADP <=> ATP. ATP + NDP <=> ADP + Nucleoside triphosphate (R00331, EC 2.7.4.6). Catalysed by nucleoside-diphosphate kinase: ndk.

## Reaction sequence 7 (genes listed for only part of it)
Step 1: GMP => Guanosine. GMP + H2O <=> Guanosine + Orthophosphate (R01227, EC 3.1.3.5). Catalysed by 5'/3'-nucleotidase: surE.
Step 2: Guanosine <=> Guanine. Guanosine + Orthophosphate <=> Guanine + alpha-D-Ribose 1-phosphate (R02147, EC 2.4.2.1). Catalysed by purine-nucleoside phosphorylase: deoD; purine-nucleoside/S-methyl-5'-thioadenosine phosphorylase / adenosine deaminase: pgeF.
Step 3: Guanine => Xanthine. Reaction R01676.
Step 4: Xanthine => Urate. Reaction R02103 (xdhA, xdhB, xdhC), as in step 7 of reaction sequence 5.

## Further reactions
- AMP => Adenine. AMP + H2O <=> Adenine + D-Ribose 5-phosphate (R00182, EC 3.2.2.4). Catalysed by pyrimidine/purine-5'-nucleotide nucleosidase: ppnN (LDL57_03710).
- Adenine <=> AMP. AMP + Diphosphate <=> Adenine + 5-Phospho-alpha-D-ribose 1-diphosphate (R00190, EC 2.4.2.7). Catalysed by adenine phosphoribosyltransferase: apt (LDL57_12585).
- Hypoxanthine => IMP. IMP + Diphosphate <=> Hypoxanthine + 5-Phospho-alpha-D-ribose 1-diphosphate (R01132, EC 2.4.2.8). Catalysed by hypoxanthine phosphoribosyltransferase: hpt (LDL57_03215).
- dGTP => Deoxyguanosine. dGTP + H2O <=> Deoxyguanosine + Triphosphate (R01856, EC 3.1.5.1). Catalysed by dGTPase: dgt (LDL57_03150).
- dGMP => Deoxyguanosine. dGMP + H2O <=> Deoxyguanosine + Orthophosphate (R01968, EC 3.1.3.5, 3.1.3.89). Catalysed by 5'/3'-nucleotidase: surE; 5'-deoxynucleotidase: yfbR (LDL57_05330).
- Deoxyguanosine <=> Guanine. Deoxyguanosine + Orthophosphate <=> Guanine + 2-Deoxy-D-ribose 1-phosphate (R01969, EC 2.4.2.1). Catalysed by purine-nucleoside phosphorylase: deoD.
- Guanine => GMP. GMP + Diphosphate <=> Guanine + 5-Phospho-alpha-D-ribose 1-diphosphate (R01229, EC 2.4.2.22, 2.4.2.8). Catalysed by hypoxanthine phosphoribosyltransferase: hpt; xanthine phosphoribosyltransferase: gpt (LDL57_02505).
- dGMP <=> dGDP. ATP + dGMP <=> ADP + dGDP (R02090, EC 2.7.4.8). Catalysed by guanylate kinase: gmk.
- CMP => Cytosine. CMP + H2O <=> Cytosine + D-Ribose 5-phosphate (R00510, EC 3.2.2.10). Catalysed by pyrimidine/purine-5'-nucleotide nucleosidase: ppnN.
- Uracil => UMP. UMP + Diphosphate <=> Uracil + 5-Phospho-alpha-D-ribose 1-diphosphate (R00966, EC 2.4.2.9). Catalysed by uracil phosphoribosyltransferase: upp (LDL57_07140).
- UMP => Uridine. UMP + H2O <=> Uridine + Orthophosphate (R00963, EC 3.1.3.5). Catalysed by 5'/3'-nucleotidase: surE.
- Uridine => UMP. ATP + Uridine <=> ADP + UMP (R00964, EC 2.7.1.48). Catalysed by uridine kinase: udk (LDL57_09305).
- UMP => Uracil. UMP + H2O <=> Uracil + D-Ribose 5-phosphate (R12955, EC 3.2.2.10). Catalysed by pyrimidine/purine-5'-nucleotide nucleosidase: ppnN.
- Uridine => UMP. GTP + Uridine <=> GDP + UMP (R00968, EC 2.7.1.48). Catalysed by uridine kinase: udk.
- Uridine <=> Uracil. Uridine + Orthophosphate <=> Uracil + alpha-D-Ribose 1-phosphate (R01876, EC 2.4.2.3). Catalysed by uridine phosphorylase: udp (LDL57_13250).
- CMP => Cytidine. CMP + H2O <=> Cytidine + Orthophosphate (R00511, EC 3.1.3.5). Catalysed by 5'/3'-nucleotidase: surE.
- Cytidine => CMP. ATP + Cytidine <=> ADP + CMP (R00513, EC 2.7.1.48). Catalysed by uridine kinase: udk.
- CMP <=> CDP. ATP + CMP <=> ADP + CDP (R00512, EC 2.7.4.25). Catalysed by CMP/dCMP kinase: cmk (LDL57_10200).
- Cytidine => CMP. GTP + Cytidine <=> GDP + CMP (R00517, EC 2.7.1.48). Catalysed by uridine kinase: udk.
- dUMP => dUDP. ATP + dUMP <=> ADP + dUDP (R02098, EC 2.7.4.9). Catalysed by dTMP kinase: tmk.
- dUMP => Deoxyuridine. dUMP + H2O <=> Deoxyuridine + Orthophosphate (R02102, EC 3.1.3.5, 3.1.3.89). Catalysed by 5'/3'-nucleotidase: surE; 5'-deoxynucleotidase: yfbR.
- Deoxyuridine => dUMP. ATP + Deoxyuridine <=> ADP + dUMP (R02099, EC 2.7.1.21). Catalysed by thymidine kinase: LDL57_07665.
- dCMP => Deoxycytidine. dCMP + H2O <=> Deoxycytidine + Orthophosphate (R01664, EC 3.1.3.5, 3.1.3.89). Catalysed by 5'/3'-nucleotidase: surE; 5'-deoxynucleotidase: yfbR.
- dCMP <=> dCDP. ATP + dCMP <=> ADP + dCDP (R01665, EC 2.7.4.25). Catalysed by CMP/dCMP kinase: cmk.
- dCTP => dUTP. dCTP + H2O <=> dUTP + Ammonia (R02325, EC 3.5.4.13). Catalysed by dCTP deaminase: dcd (LDL57_09300).
- dTMP => Thymidine. dTMP + H2O <=> Thymidine + Orthophosphate (R01569, EC 3.1.3.5, 3.1.3.89). Catalysed by 5'/3'-nucleotidase: surE; 5'-deoxynucleotidase: yfbR.
- Thymidine => dTMP. ATP + Thymidine <=> ADP + dTMP (R01567, EC 2.7.1.21). Catalysed by thymidine kinase: LDL57_07665.
- dTMP => Thymine. dTMP + H2O <=> Thymine + 2-Deoxy-D-ribose 1-phosphate (R12956, EC 3.2.2.10). Catalysed by pyrimidine/purine-5'-nucleotide nucleosidase: ppnN.
- dTTP => dTMP. dTTP + H2O <=> dTMP + Diphosphate (R11323, EC 3.6.1.9). Catalysed by nucleoside triphosphate diphosphatase: mazG (LDL57_03135).
- Inosine <=> IMP. ATP + Inosine <=> ADP + IMP (R01131, EC 2.7.1.73). Catalysed by inosine kinase: LDL57_12545.
- Adenosine <=> Adenine. Adenosine + Orthophosphate <=> Adenine + alpha-D-Ribose 1-phosphate (R01561, EC 2.4.2.1). Catalysed by purine-nucleoside phosphorylase: deoD; purine-nucleoside/S-methyl-5'-thioadenosine phosphorylase / adenosine deaminase: pgeF.
- Xanthine => Xanthosine 5'-phosphate. Xanthosine 5'-phosphate + Diphosphate <=> Xanthine + 5-Phospho-alpha-D-ribose 1-diphosphate (R02142, EC 2.4.2.22, 2.4.2.8). Catalysed by hypoxanthine phosphoribosyltransferase: hpt; xanthine phosphoribosyltransferase: gpt.
- Xanthosine 5'-phosphate => Xanthosine. Xanthosine 5'-phosphate + H2O <=> Xanthosine + Orthophosphate (R02719, EC 3.1.3.5). Catalysed by 5'/3'-nucleotidase: surE.
- Xanthosine <=> Xanthine. Xanthosine + Orthophosphate <=> Xanthine + alpha-D-Ribose 1-phosphate (R02297, EC 2.4.2.1). Catalysed by purine-nucleoside phosphorylase: deoD.
- ATP => AMP. ATP + H2O <=> AMP + Diphosphate (R00087, EC 3.6.1.9). Catalysed by nucleoside triphosphate diphosphatase: mazG.
- GTP => GMP. GTP + H2O <=> GMP + Diphosphate (R00426, EC 3.6.1.9). Catalysed by nucleoside triphosphate diphosphatase: mazG.
- UTP => UMP. UTP + H2O <=> UMP + Diphosphate (R00662, EC 3.6.1.9). Catalysed by nucleoside triphosphate diphosphatase: mazG.
- CTP => CMP. CTP + H2O <=> CMP + Diphosphate (R00515, EC 3.6.1.9). Catalysed by nucleoside triphosphate diphosphatase: mazG.
- Guanosine <=> GMP. ATP + Guanosine <=> ADP + GMP (R01228, EC 2.7.1.73). Catalysed by inosine kinase: LDL57_12545.
- XTP => Xanthosine 5'-phosphate. XTP + H2O <=> Xanthosine 5'-phosphate + Diphosphate (R02720, EC 3.6.1.66). Catalysed by XTP/dITP diphosphohydrolase: rdgB (LDL57_02655).
- dIDP <=> dITP. ATP + dIDP <=> ADP + dITP (R03530, EC 2.7.4.6). Catalysed by nucleoside-diphosphate kinase: ndk.
- dITP => 2'-Deoxyinosine 5'-phosphate. dITP + H2O <=> 2'-Deoxyinosine 5'-phosphate + Diphosphate (R03531, EC 3.6.1.66). Catalysed by XTP/dITP diphosphohydrolase: rdgB.
- 2'-Deoxyinosine 5'-phosphate => Deoxyinosine. 2'-Deoxyinosine 5'-phosphate + H2O <=> Deoxyinosine + Orthophosphate (R12958, EC 3.1.3.5, 3.1.3.89). Catalysed by 5'/3'-nucleotidase: surE; 5'-deoxynucleotidase: yfbR.
- Deoxyinosine <=> Hypoxanthine. Deoxyinosine + Orthophosphate <=> Hypoxanthine + 2-Deoxy-D-ribose 1-phosphate (R02748, EC 2.4.2.1). Catalysed by purine-nucleoside phosphorylase: deoD.
- IDP <=> ITP. ATP + IDP <=> ADP + ITP (R00722, EC 2.7.4.6). Catalysed by nucleoside-diphosphate kinase: ndk.
- dAMP <=> dADP. ATP + dAMP <=> ADP + dADP (R01547, EC 2.7.4.3). Catalysed by adenylate kinase: adk.
- dAMP => Deoxyadenosine. dAMP + H2O <=> Deoxyadenosine + Orthophosphate (R02088, EC 3.1.3.5, 3.1.3.89). Catalysed by 5'/3'-nucleotidase: surE; 5'-deoxynucleotidase: yfbR.
- Deoxyadenosine <=> Adenine. Deoxyadenosine + Orthophosphate <=> Adenine + 2-Deoxy-D-ribose 1-phosphate (R02557, EC 2.4.2.1). Catalysed by purine-nucleoside phosphorylase: deoD.

This pathway is Nucleotide metabolism - Arsenophonus apicola ArsBeeUS.
KEGG pathway aet01232
Class: Pathway map

## Modules complete in this genome
- Adenine ribonucleotide biosynthesis, IMP => ADP,ATP (M00049)
- Guanine ribonucleotide biosynthesis, IMP => GDP,GTP (M00050)
- Pyrimidine ribonucleotide biosynthesis, UMP => UDP/UTP,CDP/CTP (M00052)
- Deoxyribonucleotide biosynthesis, ADP/GDP/CDP/UDP => dATP/dGTP/dCTP/dUTP (M00053)
- Pyrimidine deoxyribonucleotide biosynthesis, UDP => dTTP (M00938)
- Adenine ribonucleotide degradation, AMP => Urate (M00958)
